Folate biosynthesis - Bartonella sp. Raccoon60
KEGG pathway barr00790
Organism: Bartonella sp. Raccoon60 (Prokaryotes > Bacteria > Alphaproteobacteria > Bartonella)
Genes are placed on KEGG's reference pathway by orthology. The organism may not use every step.
Class: Metabolism > Metabolism of cofactors and vitamins

Tetrahydrofolate biosynthesis, GTP => THF (module M00126, partly present)
1. GTP => Formamidopyrimidine nucleoside triphosphate. GTP + H2O <=> Formamidopyrimidine nucleoside triphosphate (R00428, EC 3.5.4.16). Catalysed by GTP cyclohydrolase IA: Bra60_005430.
2. Formamidopyrimidine nucleoside triphosphate => 2,5-Diaminopyrimidine nucleoside triphosphate. Formamidopyrimidine nucleoside triphosphate + H2O <=> 2,5-Diaminopyrimidine nucleoside triphosphate + Formate (R05046, EC 3.5.4.16). Catalysed by GTP cyclohydrolase IA: Bra60_005430.
3. 2,5-Diaminopyrimidine nucleoside triphosphate <=> 2,5-Diamino-6-(5'-triphosphoryl-3',4'-trihydroxy-2'-oxopentyl)-amino-4-oxopyrimidine (R05048, EC 3.5.4.16). Catalysed by GTP cyclohydrolase IA: Bra60_005430.
4. 2,5-Diamino-6-(5'-triphosphoryl-3',4'-trihydroxy-2'-oxopentyl)-amino-4-oxopyrimidine => 7,8-Dihydroneopterin 3'-triphosphate. 7,8-Dihydroneopterin 3'-triphosphate + H2O <=> 2,5-Diamino-6-(5'-triphosphoryl-3',4'-trihydroxy-2'-oxopentyl)-amino-4-oxopyrimidine (R04639, EC 3.5.4.16). Catalysed by GTP cyclohydrolase IA: Bra60_005430.
5. 7,8-Dihydroneopterin 3'-triphosphate => Dihydroneopterin phosphate. Reaction R04638. No gene is listed for this step.
6. Dihydroneopterin phosphate => 7,8-Dihydroneopterin. Reaction R04621. No gene is listed for this step.
7. 7,8-Dihydroneopterin => 6-(Hydroxymethyl)-7,8-dihydropterin. Reaction R03504. No gene is listed for this step.
8. 6-(Hydroxymethyl)-7,8-dihydropterin => 6-Hydroxymethyl-7,8-dihydropterin diphosphate. Reaction R03503. No gene is listed for this step.
9. From the product of step 7: 6-(Hydroxymethyl)-7,8-dihydropterin => Dihydropteroate. Reaction R03066. No gene is listed for this step.
10. From the product of step 8: 6-Hydroxymethyl-7,8-dihydropterin diphosphate => Dihydropteroate. Reaction R03067. No gene is listed for this step.
11. Dihydropteroate => Dihydrofolate. ATP + Dihydropteroate + L-Glutamate <=> ADP + Orthophosphate + Dihydrofolate (R02237, EC 6.3.2.12, 6.3.2.17). Catalysed by dihydrofolate synthase / folylpolyglutamate synthase: Bra60_013760.
12. Dihydrofolate <=> Tetrahydrofolate. Tetrahydrofolate + NAD+ <=> Dihydrofolate + NADH + H+ (R00936, EC 1.5.1.3). Catalysed by dihydrofolate reductase: Bra60_003190. Alternatively: Tetrahydrofolate + NADP+ <=> Dihydrofolate + NADPH + H+ (R00939, EC 1.5.1.3). Catalysed by dihydrofolate reductase: Bra60_003190.

Further reactions
* GTP => 2,5-Diamino-6-(5-phospho-D-ribosylamino)pyrimidin-4(3H)-one. GTP + 4 H2O <=> Formate + 2,5-Diamino-6-(5-phospho-D-ribosylamino)pyrimidin-4(3H)-one + 2 Orthophosphate (R00425, EC 3.5.4.25). Catalysed by 3,4-dihydroxy 2-butanone 4-phosphate synthase / GTP cyclohydrolase II: Bra60_009180.
* Dihydrofolate <=> Folate. Dihydrofolate + NAD+ <=> Folate + NADH + H+ (R02235, EC 1.5.1.3). Catalysed by dihydrofolate reductase: Bra60_003190.
* Folate => Tetrahydrofolate. Tetrahydrofolate + 2 NAD+ <=> Folate + 2 NADH + 2 H+ (R00937, EC 1.5.1.3). Catalysed by dihydrofolate reductase: Bra60_003190.
* Tetrahydrofolate <=> THF-L-glutamate. ATP + Tetrahydrofolate + L-Glutamate <=> ADP + Orthophosphate + THF-L-glutamate (R00942, EC 6.3.2.17). Catalysed by dihydrofolate synthase / folylpolyglutamate synthase: Bra60_013760.
* Folate => Tetrahydrofolate. Tetrahydrofolate + 2 NADP+ <=> Folate + 2 NADPH + 2 H+ (R00940, EC 1.5.1.3). Catalysed by dihydrofolate reductase: Bra60_003190.
* Dihydrofolate <=> Folate. Dihydrofolate + NADP+ <=> Folate + NADPH + H+ (R02236, EC 1.5.1.3). Catalysed by dihydrofolate reductase: Bra60_003190.
* 7,8-Dihydrobiopterin => Tetrahydrobiopterin. Tetrahydrobiopterin + NADP+ <=> 7,8-Dihydrobiopterin + NADPH + H+ (R11765, EC 1.5.1.3). Catalysed by dihydrofolate reductase: Bra60_003190.
* THF-polyglutamate <=> THF-polyglutamate. ATP + THF-polyglutamate(n) + L-Glutamate <=> ADP + Orthophosphate + THF-polyglutamate(n+1) (R04241, EC 6.3.2.17). Catalysed by dihydrofolate synthase / folylpolyglutamate synthase: Bra60_013760.
